One subsystem of KBase model GCF_001610975.1, a genome-scale metabolic model of Sphingopyxis terrae subsp. terrae NBRC 15098: 5 reactions and 12 genes.
The model file names no subsystems; reactions are grouped by the subsystem or pathway that their identifiers have in BiGG, VMH, KEGG or MetaCyc, so a group may be only a fragment of its pathway.

- ATP + Glycine + gamma-Glutamylcysteine => ADP + Phosphate + GSH + H+ in the cytosol. gamma-L-Glutamyl-L-cysteine:glycine ligase (ADP-forming) (EC 6.3.2.3), encoded by AOA14_RS00140.
- H2O + GSH <=> L-Glutamate + Cys-Gly in the cytosol. glutathione gamma-glutamylaminopeptidase (EC 2.3.2.2, 3.4.19.13), encoded by AOA14_RS12425 and AOA14_RS11510 and AOA14_RS11505 and AOA14_RS04175.
- ATP + L-Glutamate + L-Cysteine => ADP + Phosphate + H+ + gamma-Glutamylcysteine in the cytosol. L-Glutamate:L-cysteine gamma-ligase (ADP-forming) (EC 6.3.2.2), encoded by AOA14_RS06860.
- H2O + Cys-Gly <=> Glycine + L-Cysteine in the cytosol. L-cysteinylglycine dipeptidase (EC 3.4.11.1, 3.4.11.2, 3.4.11.23), encoded by AOA14_RS02585 or AOA14_RS17885 or AOA14_RS12165 or AOA14_RS10935 or AOA14_RS12580 or AOA14_RS10935.
- NADP + 2 GSH <=> NADPH + H+ + Oxidized glutathione in the cytosol. glutathione:NADP+ oxidoreductase (EC 1.6.4.2, 1.8.1.7), encoded by AOA14_RS16585.

Genes: AOA14_RS00140, AOA14_RS06860, AOA14_RS02585, AOA14_RS17885, AOA14_RS12165, AOA14_RS10935, AOA14_RS12580, AOA14_RS12425, AOA14_RS11510, AOA14_RS11505, AOA14_RS04175, AOA14_RS16585

Subsystem: Glutathione metabolism